One subsystem of Mada106 (Talon-Jost/SynCom), a genome-scale metabolic model of an organism or community that the file does not name: 4 reactions and 1 gene.

- NAD + 1,2-Ethanediol <-> H+ + NADH + Glycolaldehyde in the cytosol. 1,2-Ethanediol:NAD+ oxidoreductase (EC 1.1.1.77), encoded by gnl_DSMZ_unitig_0_quiver_consensus_2879521_2878382. KEGG R01781; MetaNetX MNXR107167.
- NAD + 1,2-Propanediol <-> H+ + NADH + L-Lactaldehyde in the cytosol. Propane-1,2-diol:NAD+ oxidoreductase (EC 1.1.1.77), encoded by gnl_DSMZ_unitig_0_quiver_consensus_2879521_2878382. KEGG R02257; MetaNetX MNXR107413.
- NAD + (2S)-propane-1,2-diol <-> H+ + NADH + L-Lactaldehyde in the cytosol. (S)-Propane-1,2-diol:NAD+ oxidoreductase (EC 1.1.1.77), encoded by gnl_DSMZ_unitig_0_quiver_consensus_2879521_2878382.
- NAD + (R)-1,2-Propanediol <-> H+ + NADH + D-Lactaldehyde in the cytosol. (R)-Propane-1,2-diol:NAD+ oxidoreductase (EC 1.1.1.77), encoded by gnl_DSMZ_unitig_0_quiver_consensus_2879521_2878382. KEGG R03080; MetaNetX MNXR95713.

Subsystem: FUCDEGRA-NP